# De Novo Triacylglycerol Biosynthesis TG(21:0/i-18:0/i-17:0) (SMP0035859, PW036761)

Organism: Homo sapiens
Category: Metabolic

## Steps
1. NADH + Dihydroxyacetone phosphate + Hydrogen Ion => NAD + Glycerol 3-phosphate; catalyst: Glycerol-3-phosphate dehydrogenase [NAD(+)], cytoplasmic (GPD1)
2. Heneicosanoyl-CoA + Glycerol 3-phosphate => Coenzyme A + LPA(21:0/0:0); catalyst: Glycerol-3-phosphate acyltransferase 1, mitochondrial (GPAM)
3. LPA(21:0/0:0) + Isooctadecanoyl-CoA => Coenzyme A + PA(21:0/i-18:0); catalyst: 1-acyl-sn-glycerol-3-phosphate acyltransferase alpha (AGPAT1)
4. Water + PA(21:0/i-18:0) => DG(21:0/i-18:0/0:0) + Phosphate; catalyst: Phosphatidate phosphatase LPIN1 (LPIN1)
5. DG(21:0/i-18:0/0:0) + Isoheptadecanoyl-CoA => Coenzyme A + TG(21:0/i-18:0/i-17:0); catalyst: Diacylglycerol O-acyltransferase 1 (DGAT1)

## Linked pathways
Glycolysis via Dihydroxyacetone phosphate

## Proteins
Glycerol-3-phosphate acyltransferase 1, mitochondrial (GPAM, Q9HCL2); Glycerol-3-phosphate dehydrogenase [NAD(+)], cytoplasmic (GPD1, P21695); 1-acyl-sn-glycerol-3-phosphate acyltransferase alpha (AGPAT1, Q99943); Diacylglycerol O-acyltransferase 1 (DGAT1, O75907); Phosphatidate phosphatase LPIN1 (LPIN1, Q14693)

## Metabolites
Coenzyme A; DG(21:0/i-18:0/0:0); Dihydroxyacetone phosphate; Glycerol 3-phosphate; Heneicosanoyl-CoA; Hydrogen Ion; Isoheptadecanoyl-CoA; Isooctadecanoyl-CoA; LPA(21:0/0:0); NAD; NADH; PA(21:0/i-18:0); Phosphate; TG(21:0/i-18:0/i-17:0); Water

## Description
A triglyceride (TG, triacylglycerol, TAG, or triacylglyceride) is an ester derived from glycerol and three fatty acids. Triglycerides are the main constituents of body fat in humans and other animals, as well as vegetable fat. They are also present in the blood to enable the bidirectional transference of adipose fat and blood glucose from the liver, and are a major component of human skin oils. (Wikipedia) De novo biosynthesis of triglycerides is also known as the phosphatidic acid pathway, and it is mainly associated with the liver and adipose tissue. All membrane-localized enzymes are coloured dark green in the image. First, dihydroxyacetone phosphate (or glycerone phosphate) from glycolysis is used by the cytosolic enzyme glycerol-3-phosphate dehydrogenase [NAD(+)] to synthesize sn-glycerol 3-phosphate. Second, the mitochondrial outer membrane enzyme glycerol-3-phosphate acyltransferase esterifies an acyl-group to the sn-1 position of sn-glycerol 3-phosphate to form 1-acyl-sn-glycerol 3-phosphate (lysophosphatidic acid or LPA). The next three steps are localized to the endoplasmic reticulum membrane. The enzyme 1-acyl-sn-glycerol-3-phosphate acyltransferase converts LPA into phosphatidic acid (1,2-diacyl-sn-glycerol 3-phosphate) by esterifying an acyl-group to the sn-2 position of the glycerol backbone. Next, magnesium-dependent phosphatidate phosphatase catalyzes the conversion of phosphatidic acid into diacylglycerol. Last, the enzyme diacylglycerol O-acyltransferase synthesizes triacylglycerol from diacylglycerol and a fatty acyl-CoA.

## References
PMID 18238778, PMID 21873652, PMID 16214399, PMID 8944226, PMID 24549054, PMID 7772607, PMID 14702039, PMID 17974005